Terpenoid backbone biosynthesis in Enterococcus faecalis B2557
Subsystem of AGORA2 Enterococcus faecalis B2557, a genome-scale metabolic model of Enterococcus faecalis B2557, version 2.01. It holds 12 reactions and 6 genes.

reaction | equation | compartment | EC | gene rule | PMID
1-deoxy-D-xylulose 5-phosphate synthase | Glyceraldehyde 3-phosphate + H+ + Pyruvate → CO2 + 1-deoxy-D-xylulose 5-phosphate | cytosol | 4.1.3.37 | - | -
1-deoxy-D-xylulose reductoisomerase | 1-deoxy-D-xylulose 5-phosphate + H+ + NADPH → 2-C-methyl-D-erythritol 4-phosphate + NADP+ | cytosol | 1.1.1.267 | - | -
2-C-methyl-D-erythritol 4-phosphate cytidylyltransferase | 2-C-methyl-D-erythritol 4-phosphate + CTP + H+ → 4-(cytidine 5-diphospho)-2-C-methyl-D-erythritol + Diphosphate | cytosol | 2.7.7.60 | SA3_RS14760 | -
4-(cytidine 5-diphospho)-2-C-methyl-D-erythritol kinase | 4-(cytidine 5-diphospho)-2-C-methyl-D-erythritol + ATP → 2-phospho-4-(cytidine 5-diphospho)-2-C-methyl-D-erythritol + ADP + H+ | cytosol | 2.7.1.148 | SA3_RS04560 | -
2-C-methyl-D-erythritol 2,4-cyclodiphosphate synthase | 2-phospho-4-(cytidine 5-diphospho)-2-C-methyl-D-erythritol → 2-C-methyl-D-erythritol 2,4-cyclodiphosphate + CMP | cytosol | 4.6.1.12 | SA3_RS04515 | -
2C-methyl-D-erythritol 2,4 cyclodiphosphate dehydratase | 2-C-methyl-D-erythritol 2,4-cyclodiphosphate + NADH → 1-hydroxy-2-methyl-2-(E)-butenyl 4-diphosphate + H2O + NAD+ | cytosol | 1.17.7.1 | - | -
1-hydroxy-2-methyl-2-(E)-butenyl 4-diphosphate reductase (dmpp) | 1-hydroxy-2-methyl-2-(E)-butenyl 4-diphosphate + H+ + NADH → Dimethylallyl diphosphate + H2O + NAD+ | cytosol | 1.17.1.2 | - | -
geranylgeranyltranstransferase | 2-trans,6-trans,10-trans-geranylgeranyl diphosphate(3-) + Isopentenyl diphosphate → all-trans-Pentaprenyl diphosphate + Diphosphate | cytosol | 2.5.1.81 | (SA3_RS19270 or SA3_RS14180) or SA3_RS19265 | -
trans-pentaprenyltranstransferase | Isopentenyl diphosphate + all-trans-Pentaprenyl diphosphate → all-trans-Hexaprenyl diphosphate + Diphosphate | cytosol | 2.5.1.90 | (SA3_RS19270 or SA3_RS14180) or SA3_RS19265 | -
trans-hexaprenyltranstransferase | all-trans-Hexaprenyl diphosphate + Isopentenyl diphosphate → all-trans-Heptaprenyl diphosphate + Diphosphate | cytosol | 2.5.1.30 | (SA3_RS19270 or SA3_RS14180) and SA3_RS19265 | -
all-trans-Heptaprenyltransferase | all-trans-Heptaprenyl diphosphate + Isopentenyl diphosphate → all-trans-Octaprenyl diphosphate + Diphosphate | cytosol | 2.5.1.90 | - | -
prenyl transferase | Farnesyl diphosphate + 4 Isopentenyl diphosphate → all-trans-Heptaprenyl diphosphate + 4 Diphosphate | cytosol | 2.5.1.30 | - | -